1348429.0 (lanl/friendlyNets): Fatty acid elongation
Organism: Effusibacillus lacus
18 reactions and 23 genes.
The model file names no subsystems; reactions are grouped by the subsystem or pathway that their identifiers have in BiGG, VMH, KEGG or MetaCyc, so a group may be only a fragment of its pathway.

1. (S)-3-Hydroxyhexadecanoyl-CoA:NAD+ oxidoreductase (rxn03239_c0), EC 1.1.1.211, 1.1.1.35
   (S)-3-Hydroxyhexadecanoyl-CoA + NAD <=> 3-Oxopalmitoyl-CoA + NADH + H+  (cytosol)
   Genes: WP_096180536.1

2. myristoyl-CoA:acetylCoA C-myristoyltransferase (rxn02804_c0), EC 2.3.1.155, 2.3.1.16
   Myristoyl-CoA + Acetyl-CoA <=> CoA + 3-Oxopalmitoyl-CoA  (cytosol)
   Genes: WP_096180537.1 or WP_096181854.1 or WP_096181702.1 or WP_096180970.1 or WP_096181862.1 or WP_096181143.1

3. Hexanoyl-CoA:acetyl-CoA C-acyltransferase (rxn03248_c0), EC 2.3.1.16
   Hexanoyl-CoA + Acetyl-CoA <=> 3-Oxooctanoyl-CoA + CoA  (cytosol)
   Genes: WP_096180537.1 or WP_096181854.1 or WP_096181702.1 or WP_096180970.1 or WP_096181862.1 or WP_096181143.1

4. (S)-Hydroxyoctanoyl-CoA:NAD+ oxidoreductase (rxn03246_c0), EC 1.1.1.211, 1.1.1.35
   NAD + (S)-Hydroxyoctanoyl-CoA <=> NADH + H+ + 3-Oxooctanoyl-CoA  (cytosol)
   Genes: WP_096180536.1

5. (S)-Hydroxydecanoyl-CoA hydro-lyase (rxn03245_c0), EC 4.2.1.17, 4.2.1.74
   (S)-Hydroxydecanoyl-CoA <=> (2E)-Decenoyl-CoA + H2O  (cytosol)
   Genes: WP_096182054.1 or WP_096181851.1 or WP_096180971.1 or WP_096182053.1 or WP_096181726.1 or WP_096181965.1 or WP_165912559.1 or WP_096180194.1 or WP_096182363.1

6. (S)-3-Hydroxydodecanoyl-CoA hydro-lyase (rxn02911_c0), EC 4.2.1.17, 4.2.1.74
   (S)-3-Hydroxydodecanoyl-CoA <=> H2O + (2E)-Dodecenoyl-CoA  (cytosol)
   Genes: WP_096182054.1 or WP_096181851.1 or WP_096180971.1 or WP_096182053.1 or WP_096181726.1 or WP_096181965.1 or WP_165912559.1 or WP_096180194.1 or WP_096182363.1

7. (S)-3-Hydroxytetradecanoyl-CoA:NAD+ oxidoreductase (rxn06777_c0), EC 1.1.1.211, 1.1.1.35
   (S)-3-Hydroxytetradecanoyl-CoA + NAD <=> 3-Oxotetradecanoyl-CoA + NADH + H+  (cytosol)
   Genes: WP_096180536.1

8. Lauroyl-CoA:acetyl-CoA C-acyltransferase (rxn06510_c0), EC 2.3.1.16
   Acetyl-CoA + Lauroyl-CoA <=> CoA + 3-Oxotetradecanoyl-CoA  (cytosol)
   Genes: WP_096181854.1 or WP_096181702.1 or WP_096180970.1 or WP_096181862.1 or WP_096181143.1 or WP_096181854.1 or WP_096181702.1 or WP_096180970.1 or WP_096181862.1 or WP_096181143.1

9. (S)-3-Hydroxyhexadecanoyl-CoA hydro-lyase (rxn03240_c0), EC 4.2.1.17, 4.2.1.74
   (S)-3-Hydroxyhexadecanoyl-CoA <=> (2E)-Hexadecenoyl-CoA + H2O  (cytosol)
   Genes: WP_096182054.1 or WP_096181851.1 or WP_096180971.1 or WP_096182053.1 or WP_096181726.1 or WP_096181965.1 or WP_165912559.1 or WP_096180194.1 or WP_096182363.1

10. (S)-Hydroxydecanoyl-CoA:NAD+ oxidoreductase (rxn03244_c0), EC 1.1.1.211, 1.1.1.35
   NAD + (S)-Hydroxydecanoyl-CoA <=> 3-Oxodecanoyl-CoA + NADH + H+  (cytosol)
   Genes: WP_096180536.1

11. Octanoyl-CoA:acetyl-CoA C-acyltransferase (rxn02680_c0), EC 2.3.1.16
   Acetyl-CoA + Octanoyl-CoA <=> CoA + 3-Oxodecanoyl-CoA  (cytosol)
   Genes: WP_096180537.1 or WP_096181854.1 or WP_096181702.1 or WP_096180970.1 or WP_096181862.1 or WP_096181143.1 or WP_096181854.1 or WP_096181702.1 or WP_096180970.1 or WP_096181862.1 or WP_096181143.1

12. (S)-Hydroxyoctanoyl-CoA hydro-lyase (rxn03247_c0), EC 4.2.1.17, 4.2.1.74
   (S)-Hydroxyoctanoyl-CoA <=> H2O + (2E)-Octenoyl-CoA  (cytosol)
   Genes: WP_096182054.1 or WP_096181851.1 or WP_096180971.1 or WP_096182053.1 or WP_096181726.1 or WP_096181965.1 or WP_165912559.1 or WP_096180194.1 or WP_096182363.1

13. Decanoyl-CoA:acetyl-CoA C-acyltransferase (rxn03243_c0), EC 2.3.1.16
   Acetyl-CoA + Decanoyl-CoA <=> 3-Oxododecanoyl-CoA + CoA  (cytosol)
   Genes: WP_096181854.1 or WP_096181702.1 or WP_096180970.1 or WP_096181862.1 or WP_096181143.1 or WP_096180537.1 or WP_096181854.1 or WP_096181702.1 or WP_096180970.1 or WP_096181862.1 or WP_096181143.1

14. (S)-3-Hydroxydodecanoyl-CoA:NAD+ oxidoreductase (rxn03242_c0), EC 1.1.1.211, 1.1.1.35
   NAD + (S)-3-Hydroxydodecanoyl-CoA <=> NADH + H+ + 3-Oxododecanoyl-CoA  (cytosol)
   Genes: WP_096180536.1

15. (S)-Hydroxyhexanoyl-CoA:NAD+ oxidoreductase (rxn03249_c0), EC 1.1.1.211, 1.1.1.35
   (S)-Hydroxyhexanoyl-CoA + NAD <=> 3-Oxohexanoyl-CoA + NADH + H+  (cytosol)
   Genes: WP_096181867.1 or WP_096181863.1 or WP_231705707.1 or WP_231705712.1 or WP_096181705.1 or WP_096180536.1

16. butanoyl-CoA:acetyl-CoA C-butanoyltransferase (rxn00874_c0), EC 2.3.1.16, 2.3.1.9
   Acetyl-CoA + Butyryl-CoA <=> CoA + 3-Oxohexanoyl-CoA  (cytosol)
   Genes: WP_096180537.1 or WP_096181854.1 or WP_096181702.1 or WP_096180970.1 or WP_096181862.1 or WP_096181143.1 or WP_096181854.1 or WP_096181702.1 or WP_096181300.1 or WP_096180970.1 or WP_096181251.1 or WP_096181862.1 or WP_096181143.1

17. (S)-3-Hydroxytetradecanoyl-CoA hydro-lyase (rxn03241_c0), EC 4.2.1.17, 4.2.1.74
   (S)-3-Hydroxytetradecanoyl-CoA <=> H2O + (2E)-Tetradecenoyl-CoA  (cytosol)
   Genes: WP_096182054.1 or WP_096181851.1 or WP_096180971.1 or WP_096182053.1 or WP_096181726.1 or WP_096181965.1 or WP_165912559.1 or WP_096180194.1 or WP_096182363.1

18. (S)-Hydroxyhexanoyl-CoA hydro-lyase (rxn03250_c0), EC 4.2.1.-, 4.2.1.17, 4.2.1.74
   (S)-Hydroxyhexanoyl-CoA <=> H2O + (2E)-Hexenoyl-CoA  (cytosol)
   Genes: WP_096182054.1 or WP_096181851.1 or WP_096180971.1 or WP_096182053.1 or WP_096181726.1 or WP_096181965.1 or WP_165912559.1 or WP_096180194.1 or WP_096182363.1